One subsystem of AGORA2 Clostridium clostridioforme 2 1 49FAA, a genome-scale metabolic model of Clostridium clostridioforme 2 1 49FAA, version 2.01: 4 reactions and 2 genes.

1. 1,7-dimethylxanthine:oxygen oxidoreductase
   H2O + O2 + Paraxanthine → 1,7-Dimethyluric acid + Hydrogen peroxide  (cytosol)
   Genes: WP_002587002.1 or WP_002585204.1

2. 1-methylxanthine:oxygen oxidoreductase
   1-Methylxanthine + H2O + O2 → 1-Methyluric acid + Hydrogen peroxide  (cytosol)
   Genes: WP_002587002.1 or WP_002585204.1

3. 3,7-dimethylxanthine:oxygen oxidoreductase
   3,7-Dimethylxanthine + H2O + O2 → 3,7-Dimethyluric acid + Hydrogen peroxide  (cytosol)
   Genes: WP_002585204.1 or WP_002587002.1

4. 7-methylxanthine:oxygen oxidoreductase
   7-Methylxanthine + H2O + O2 → 7-Methyluric acid + Hydrogen peroxide  (cytosol)
   Genes: WP_002587002.1 or WP_002585204.1

Genes: WP_002587002.1, WP_002585204.1

Subsystem: Caffeine metabolism